One subsystem of 1196184.3 (emmamglass/PATHGENN), a genome-scale metabolic model of Listeria monocytogenes serotype 1/2a str. 08-6997: 3 reactions and 3 genes.
The model file names no subsystems; reactions are grouped by the subsystem or pathway that their identifiers have in BiGG, VMH, KEGG or MetaCyc, so a group may be only a fragment of its pathway.
The model names genes by KEGG entries, such as wci:WS105_0555. These are probably homologs, not this organism's own genes.

1. Biotin:CoA ligase (AMP-forming), EC 6.2.1.11, 6.3.4.10, 6.3.4.11
   BIOT + ATP -> Biotinyl-5-AMP + PPi  (cytosol)
   Genes: wci:WS105_0555 or lmo:lmo1904

2. Biotinyl-5'-AMP:apo-[carboxylase] ligase (AMP-forming), EC 6.3.4.10, 6.3.4.11, 6.3.4.15
   Apo-[carboxylase] + Biotinyl-5-AMP <-> AMP + 2 H+ + Holo-[carboxylase]  (cytosol)
   Genes: wci:WS105_0555 or lmo:lmo1904

3. 7,8-Diaminononanoate:carbon-dioxide cyclo-ligase, EC 6.3.3.3
   7-8-Diaminononanoate + ATP + CO2 -> Dethiobiotin + ADP + Phosphate + 3 H+  (cytosol)
   Genes: sgl:SG1466

Subsystem: Biotin metabolism